One subsystem of Path2Models BMID000000140348, a genome-scale metabolic model of Rickettsia bellii (strain OSU 85-389): 37 reactions and 39 genes.
The model assigns no subsystems; reactions are grouped by the KEGG pathway of their KEGG reaction, so a group may be only a fragment of its pathway. Arrows are two-way because the pipeline did not curate directions.

1. ATP:UMP phosphotransferase, EC 2.7.4.14, 2.7.4.22, 2.7.4.25, 2.7.4.4
   UDP + ADP ⇌ ATP + UMP(2-)  (intracellular)
   Genes: A1I_01650 or A1I_05675 or MetaCyc_GH75_312_MONOMER or MetaCyc_GH75_1074_MONOMER

2. ATP:uridine 5'-phosphotransferase, EC 2.7.1.48
   H(+) + ADP + UMP(2-) ⇌ uridine + ATP  (intracellular)

3. GTP:uridine 5'-phosphotransferase, EC 2.7.1.48
   H(+) + uridine + GTP ⇌ H(+) + GDP(2-) + UMP(2-)  (intracellular)

4. GTP:cytidine 5'-phosphotransferase, EC 2.7.1.-, 2.7.1.48
   H(+) + cytidine + GTP ⇌ H(+) + GDP(2-) + CMP  (intracellular)

5. UMP:diphosphate phospho-alpha-D-ribosyltransferase, EC 2.4.2.9
   uracil + 5-phosphoribosyl diphosphate ⇌ diphosphate(3-) + UMP(2-)  (intracellular)

6. UTP:RNA uridylyltransferase, EC 2.7.7.48, 2.7.7.52, 2.7.7.6
   diphosphate(3-) + A 3'-phosphopolynucleotide ⇌ UTP (3-) + A 3'-phosphopolynucleotide  (intracellular)
   Genes: A1I_01515 or A1I_01520 or A1I_02160 or A1I_03690

7. polyribonucleotide:phosphate uridylyltransferase, EC 2.7.7.8
   UDP + A 3'-phosphopolynucleotide ⇌ A 3'-phosphopolynucleotide + phosphate  (intracellular)
   Genes: A1I_04980

8. CTP:RNA cytidylyltransferase (DNA-directed), EC 2.7.7.48, 2.7.7.6
   A 3'-phosphopolynucleotide + CTP(3-) ⇌ diphosphate(3-) + A 3'-phosphopolynucleotide  (intracellular)
   Genes: A1I_01515 or A1I_01520 or A1I_02160 or A1I_03690

9. polyribonucleotide:phosphate cytidylyltransferase, EC 2.7.7.8
   CDP + A 3'-phosphopolynucleotide ⇌ A 3'-phosphopolynucleotide + phosphate  (intracellular)
   Genes: A1I_04980

10. Deoxycytidine triphosphate:DNA deoxynucleotidyltransferase (DNA-directed), EC 2.7.7.7
   diphosphate(3-) + DNA ⇌ dCTP(3-) + DNA  (intracellular)
   Genes: A1I_00665 or A1I_01235 or A1I_01540 or A1I_01795 or A1I_04260 or A1I_05965 or A1I_07575 or A1I_07905

11. ATP:dCDP phosphotransferase, EC 2.7.4.6
   H(+) + ATP + dCDP ⇌ dCTP(3-) + ADP  (intracellular)
   Genes: A1I_00785 or MetaCyc_GH75_147_MONOMER

12. dCTP aminohydrolase, EC 3.5.4.13, 3.5.4.14
   H(+) + H2O + dCTP(3-) ⇌ NH4(+) + dUTP(3-)  (intracellular)
   Genes: A1I_00380 or MetaCyc_GH75_71_MONOMER

13. dUTP nucleotidohydrolase, EC 3.6.1.19, 3.6.1.23
   H2O + dUTP(3-) ⇌ H(+) + diphosphate(3-) + dUMP  (intracellular)
   Genes: A1I_06125 or MetaCyc_GH75_1161_MONOMER

14. 5,10-methylenetetrahydrofolate,NADPH:dUMP C-methyltransferase, EC 2.1.1.148
   H(+) + (6R)-5,10-methylenetetrahydrofolate + dUMP + NADPH ⇌ dTMP + NADP(+) + (6S)-5,6,7,8-tetrahydrofolate  (intracellular)
   Genes: A1I_06415 or MetaCyc_GH75_1217_MONOMER

15. ATP:dTMP phosphotransferase, EC 2.7.4.12, 2.7.4.9
   dTDP + ADP ⇌ dTMP + ATP  (intracellular)
   Genes: A1I_06675 or MetaCyc_GH75_1268_MONOMER

16. 5,10-Methylenetetrahydrofolate:dUMP C-methyltransferase, EC 2.1.1.45
   (6R)-5,10-methylenetetrahydrofolate + dUMP ⇌ dTMP + dihydrofolate(2-)  (intracellular)
   Genes: MetaCyc_GH75_34_MONOMER

17. ATP:thymidine 5'-phosphotransferase, EC 2.7.1.21
   H(+) + dTMP + ADP ⇌ ATP + thymidine  (intracellular)

18. thymidine:phosphate deoxy-alpha-D-ribosyltransferase, EC 2.4.2.2, 2.4.2.4
   thymidine + phosphate ⇌ thymine + 2-deoxy-alpha-D-ribose 1-phosphate(2-)  (intracellular)

19. NADPH:oxidized-thioredoxin oxidoreductase, EC 1.6.4.5, 1.8.1.9
   H(+) + thioredoxin disulfide + NADPH ⇌ thioredoxin + NADP(+)  (intracellular)
   Genes: A1I_03745 or A1I_05480 or MetaCyc_GH75_704_MONOMER or MetaCyc_GH75_1034_MONOMER

20. 2'-Deoxyuridine 5'-diphosphate:oxidized-thioredoxin 2'-oxidoreductase, EC 1.17.4.1
   thioredoxin + UDP ⇌ thioredoxin disulfide + H2O + dUDP  (intracellular)
   Genes: A1I_04765 or A1I_04770 or MetaCyc_GH75_898_MONOMER or MetaCyc_GH75_899_MONOMER

21. ATP:dUDP phosphotransferase, EC 2.7.4.6
   H(+) + ATP + dUDP ⇌ dUTP(3-) + ADP  (intracellular)
   Genes: A1I_00785 or MetaCyc_GH75_147_MONOMER

22. ATP:dUMP phosphotransferase, EC 2.7.4.14, 2.7.4.22, 2.7.4.25, 2.7.4.4, 2.7.4.9, 2.7.4.-
   dUDP + ADP ⇌ dUMP + ATP  (intracellular)
   Genes: A1I_06675

23. 2'-Deoxycytidine diphosphate:oxidized-thioredoxin 2'-oxidoreductase, EC 1.17.4.1
   thioredoxin + CDP ⇌ thioredoxin disulfide + H2O + dCDP  (intracellular)
   Genes: A1I_04765 or A1I_04770

24. ATP:dCMP phosphotransferase, EC 2.7.4.14, 2.7.4.25, 2.7.4.-
   dCDP + ADP ⇌ dCMP(2-) + ATP  (intracellular)
   Genes: A1I_05675 or MetaCyc_GH75_1074_MONOMER

25. dCDP nucleotidohydrolase, EC 3.6.1.12, 3.6.1.15, 3.6.1.19, 3.6.1.6, 3.6.1.9
   H2O + dCDP ⇌ H(+) + dCMP(2-) + phosphate  (intracellular)
   Genes: A1I_05675

26. deoxythymidine triphosphate:DNA deoxynucleotidyltransferase (DNA-directed), EC 2.7.7.7
   diphosphate(3-) + DNA ⇌ dTTP(3-) + DNA  (intracellular)
   Genes: A1I_00665 or A1I_01235 or A1I_01540 or A1I_01795 or A1I_04260 or A1I_05965 or A1I_07575 or A1I_07905

27. ATP:dTDP phosphotransferase, EC 2.7.4.6
   H(+) + dTDP + ATP ⇌ dTTP(3-) + ADP  (intracellular)
   Genes: A1I_00785 or MetaCyc_GH75_147_MONOMER

28. CTP aminohydrolase, EC 3.5.4.13
   H(+) + H2O + CTP(3-) ⇌ UTP (3-) + NH4(+)  (intracellular)
   Genes: A1I_00380

29. UTP:ammonia ligase (ADP-forming), EC 6.3.4.2
   2 H(+) + CTP(3-) + ADP + phosphate ⇌ UTP (3-) + NH4(+) + ATP  (intracellular)
   Genes: A1I_03710

30. Cytosine aminohydrolase, EC 3.5.4.1
   H(+) + H2O + cytosine ⇌ NH4(+) + uracil  (intracellular)
   Genes: MetaCyc_GH75_1508_MONOMER

31. Cytidine aminohydrolase, EC 3.5.4.5
   H(+) + H2O + cytidine ⇌ NH4(+) + uridine  (intracellular)

32. Uridine:phosphate alpha-D-ribosyltransferase, EC 2.4.2.2, 2.4.2.3
   uridine + phosphate ⇌ uracil + alpha-D-ribose 1-phosphate(2-)  (intracellular)

33. ATP:UDP phosphotransferase, EC 2.7.4.6
   H(+) + UDP + ATP ⇌ UTP (3-) + ADP  (intracellular)
   Genes: A1I_00785

34. UTP:L-glutamine amido-ligase (ADP-forming), EC 6.3.4.2
   2 H(+) + CTP(3-) + ADP + L-glutamate + phosphate ⇌ UTP (3-) + H2O + ATP + L-glutamine zwitterion  (intracellular)
   Genes: A1I_03710 or MetaCyc_GH75_695_MONOMER

35. ATP:CDP phosphotransferase, EC 2.7.4.3, 2.7.4.6
   H(+) + CDP + ATP ⇌ CTP(3-) + ADP  (intracellular)
   Genes: A1I_00785 or MetaCyc_GH75_147_MONOMER

36. ATP:CMP phosphotransferase, EC 2.7.4.14, 2.7.4.25, 2.7.4.3
   CDP + ADP ⇌ ATP + CMP  (intracellular)
   Genes: A1I_05675 or MetaCyc_GH75_1074_MONOMER

37. ATP:cytidine 5'-phosphotransferase, EC 2.7.1.-, 2.7.1.48, 2.7.1.76
   H(+) + CMP + ADP ⇌ ATP + cytidine  (intracellular)

Subsystem: Pyrimidine metabolism